One subsystem of modelXML (gzelixir/AlgorithmMarket), a genome-scale metabolic model of an organism or community that the file does not name: 3 reactions and 2 genes.

1. dihydoorotic acid dehydrogenase (plastoquinone9), EC 1.3.5.2
   (S)-Dihydroorotate [cytoplasm] + plastoquinone-9 (cytoplasmic membrane) [cytoplasmic membrane] -> Orotate [cytoplasm] + plastoquinol-9 (cytoplasmic membrane) [cytoplasmic membrane]
   Genes: A2195

2. dihydoorotic acid dehydrogenase (fumarate), EC 1.3.98.1
   (S)-Dihydroorotate + Fumarate -> Orotate + Succinate  (cytoplasm)
   Genes: A1442

3. dihydoorotic acid dehydrogenase (oxygen), EC 1.3.98.1
   (S)-Dihydroorotate + O2 -> Orotate + Hydrogen peroxide  (cytoplasm)
   Genes: A1442

Genes: A2195, A1442

Subsystem: Pyridine Metabolism